177416.18 (emmamglass/PATHGENN), a genome-scale metabolic model of Francisella tularensis subsp. tularensis SCHU S4: subsystems with one or two reactions
The model file names no subsystems; reactions are grouped by the subsystem or pathway that their identifiers have in BiGG, VMH, KEGG or MetaCyc, so a group may be only a fragment of its pathway.
Gene identifiers with a prefix, such as bbay:A4V04_07180, appear to be sequence matches in KEGG and can belong to other species.

- Molybdopterin + ATP <-> 5'-O-{[({[(5aR,8R,9aR)-2-amino-4-oxo-6-sulfanyl-7-sulfido-3,5,5a,8,9a,10-hexahydro-4H-pyrano[3,2-g]pteridin-8-yl]methoxy}phosphinato)oxy]phosphinato}adenosine + PPi in the cytosol. ATP:molybdopterin adenylyltransferase (EC 2.7.7.75), encoded by bbay:A4V04_07180.
- Molybdate + 5'-O-{[({[(5aR,8R,9aR)-2-amino-4-oxo-6-sulfanyl-7-sulfido-3,5,5a,8,9a,10-hexahydro-4H-pyrano[3,2-g]pteridin-8-yl]methoxy}phosphinato)oxy]phosphinato}adenosine + H+ <-> Mo-molybdopterin + AMP + H2O in the cytosol. Adenylyl-Molybdopterin:Molybdate Molybdate Transferase (Amp-Forming) (EC 2.10.1.1), encoded by aai:AARI_04680 or iva:Isova_2221 or lxl:KDY119_02433.
Subsystem: molybdenum cofactor biosynthesis

- ribose-5-phosphate + Aminofructose 6-phosphate <-> Iminoerythrose 4-phosphate + Sedoheptulose7-phosphate in the cytosol. 1-deoxy-1-imino-D-erythrose 4-phosphate synthase (EC 2.2.1.1), encoded by ftu:FTT_1369c.
Subsystem: Biosynthesis of ansamycins

- D-fructose-6-phosphate + Glyceraldehyde3-phosphate <-> D-Erythrose4-phosphate + D-Xylulose5-phosphate in the cytosol. Transketolase, Putative (EC 2.2.1.1), encoded by ftu:FTT_1369c.
- Glycerone-phosphate + D-Erythrose4-phosphate <-> Sedoheptulose 1,7-bisphosphate in the cytosol. Sedoheptulose 1,7-Bisphosphate D-Glyceraldehyde-3-Phosphate-Lyase (EC 4.1.2.-, 4.1.2.13), encoded by ftu:FTT_1365c.
Subsystem: Carbon fixation in photosynthetic organisms

- Perillaldehyde + H2O + NAD <-> Perillic acid + NADH + 2 H+ in the cytosol. Aldehyde:NAD+ oxidoreductase (EC 1.2.1.3), encoded by ftu:FTT_0552.
Subsystem: Limonene and pinene degradation

- L-Methionine + 2-Oxo acid <-> 4-methylthio 2-oxobutyrate + L-Amino acid in the cytosol. L-methionine:2-oxo-acid aminotransferase (EC 2.6.1.-, 2.6.1.88), encoded by ftq:RO31_1658.
Subsystem: Glucosinolate biosynthesis

- (R)-3-Hydroxybutanoate + NAD <-> Acetoacetate + NADH + H+ in the cytosol. 3-Hydroxybutanoate:Nad+ Oxidoreductase, Glyoxysome (EC 1.1.1.30), encoded by ftn:FTN_0807 or ftq:RO31_1067.
- H+ + Acetoacetate -> Acetone + CO2 in the cytosol. Acetoacetate Carboxy-Lyase (Acetone-Forming) (EC 4.1.1.4), encoded by ftq:RO31_1069.
Subsystem: Synthesis and degradation of ketone bodies

- L-Glutamine + Glu-tRNA(Gln) + H2O + ATP <-> L-Glutamate + Gln-tRNA(Gln) + ADP + Phosphate + H+ in the cytosol. Glu-Trna(Gln):L-Glutamine Amido-Ligase(Adp-Forming) (EC 6.3.5.7), encoded by ftu:FTT_0019 or ftu:FTT_0020 or ftu:FTT_0021.
- Asn-tRNA(Asn) + ADP + Phosphate + L-Glutamate + 2 H+ <-> Asp-tRNA(Asn) + H2O + ATP + L-Glutamine in the cytosol. Asp-tRNA(Asn):L-glutamine amido-ligase (ADP-forming) (EC 6.3.5.6), encoded by ftu:FTT_0019 or ftu:FTT_0020 or ftu:FTT_0021.
Subsystem: Aminoacyl-tRNA biosynthesis

- (2-Naphthyl)methanol + NAD <-> 2-Naphthaldehyde + NADH + H+ in the cytosol. Alcohol:Nad+ Oxidoreductase (EC 1.1.1.1), encoded by ftq:RO31_1018 or ftm:FTM_0472.
- 1-Naphthalenemethanol + NAD <-> 1-Naphthaldehyde + NADH + H+ in the cytosol. 1-Hydroxymethylnaphthalene:Nad+ Oxidoreductase (EC 1.1.1.1), encoded by ftq:RO31_1018 or ftm:FTM_0472.
Subsystem: Naphthalene degradation

- Retinol + NAD <-> Retinal + NADH + H+ in the cytosol. Retinol Dehydrogenase (EC 1.1.1.1, 1.1.1.105), encoded by ftq:RO31_1018 or ftm:FTM_0472.
Subsystem: Retinol metabolism

- 3-Oxostearoyl-CoA + NADPH + H+ <-> 3-Hydroxystearoyl-CoA + NADP in the cytosol. rxn07573 (EC 1.1.1.-), encoded by spsc:E2P86_05935 or ftq:RO31_1102 or ftq:RO31_1330 or lpak:GDS87_19780 or fll:EI427_03530 or abi:Aboo_0217 or tbz:BK011_03425 or ftu:FTT_1375.
Subsystem: Biosynthesis of unsaturated fatty acids

- NAD + CoA + 2-Oxoglutarate <-> Succinyl-CoA + NADH + CO2 in the cytosol. 2-Oxoglutarate dehydrogenase complex (EC 1.2.1.M9, 1.2.4.2, 1.8.1.4), encoded by ftu:FTT_0076 or stj:SALIVA_0696 or ftu:FTT_1483c or drm:Dred_0608 or ftu:FTT_0077.
Subsystem: superpathway of cytosolic glycolysis (plants), pyruvate dehydrogenase and TCA cycle

- S-Sulfanylglutathione + H2O + O2 -> GSH + Sulfite + H+ in the cytosol. S-sulfanylglutathione:oxygen oxidoreductase (EC 1.13.11.18), encoded by fto:X557_03390.
Subsystem: sulfide oxidation III (persulfide dioxygenase)

- Estrone 3-sulfate + H2O -> Estrone + Sulfate + H+ in the cytosol. Estrone 3-sulfate sulfohydrolase (EC 3.1.6.1, 3.1.6.2), encoded by vir:X953_15095.
Subsystem: Steroid hormone biosynthesis

- 15(S)-HPETE + 2 GSH -> Oxidized glutathione + 15(S)-HETE + H2O in the cytosol. Glutathione: 15-HPETE oxidoreductase (EC 1.11.1.9), encoded by ftu:FTT_0733.
- 5(S)-HPETE + 2 GSH -> 5-HETE + H2O + Oxidized glutathione in the cytosol. Glutathione: 5-HPETE oxidoreductase (EC 1.11.1.9), encoded by ftu:FTT_0733.
Subsystem: Arachidonic acid metabolism

- GM2 + H2O <-> N-Acetyl-beta-D-galactosamine + GM3 in the cytosol. N-Acetyl-D-galactosaminyl-(N-acetylneuraminyl)-D-galactosyl-D- glucosylceramide N-acetylhexosaminohydrolase (EC 3.2.1.52), encoded by ark:D6B99_12610 or frt:F7308_1204.
Subsystem: Glycosphingolipid biosynthesis - ganglio series

- GDP-mannose + Dolichyl phosphate + H+ <-> Dolichyl phosphate D-mannose + GDP in the cytosol. GDPmannose:dolichyl-phosphate O-beta-D-mannosyltransferase (EC 2.4.1.83), encoded by ton:TON_1918.
Subsystem: N-Glycan biosynthesis

- H+ + H2CO3 <-> H2O + CO2 in the cytosol. Carbonic acid hydro-lyase (EC 4.2.1.1), encoded by alg:AQULUS_11450 or ftu:FTT_0592 or agu:AS4_30450.
Subsystem: cyanate degradation

- Itaconate + ATP + CoA <-> Itaconyl-CoA + ADP + Phosphate in the cytosol. Itaconate--CoA ligase (ADP-forming) (EC 6.2.1.5), encoded by ftu:FTT_0503c or ftu:FTT_0504c.
Subsystem: C5-Branched dibasic acid metabolism

- 5-Fluoromuconolactone + H2O <-> F- + 2 H+ + Maleylacetate in the cytosol. 5-fluoromuconolactone lactonohydrolase (EC 3.1.1.45), encoded by srub:C2R22_03425 or xba:C7S18_18470.
- 4-Fluoromuconolactone + H2O <-> 2 H+ + F- + Maleylacetate in the cytosol. 4-fluoromuconolactone lactonohydrolase (EC 3.1.1.45), encoded by srub:C2R22_03425 or xba:C7S18_18470.
Subsystem: Fluorobenzoate degradation

- 2-Chloro-5-methyl-cis-dienelactone + H2O <-> 2-Chloro-5-methylmaleylacetate + H+ in the cytosol. Dienelactone Hydrolase (EC 3.1.1.45), encoded by srub:C2R22_03425 or xba:C7S18_18470.
- 3-Chloro-2-methylmaleylacetate + H+ -> 3-Chloro-2-methyldienelactone + H2O in the cytosol. Dienelactone Hydrolase (EC 3.1.1.45), encoded by srub:C2R22_03425 or xba:C7S18_18470.
Subsystem: Toluene degradation

- 2-Oxepanone + H2O -> 6-Hydroxyhexanoate + H+ in the cytosol. epsilon-Caprolactone lactonohydrolase (EC 3.1.1.-, 3.1.1.17), encoded by gmr:GmarT_39380.
- N-Cyclohexylformamide + H+ <-> Cyclohexyl isocyanide + H2O in the cytosol. N-cyclohexylformamide hydro-lyase (EC 4.2.1.103), encoded by gur:Gura_3530.
Subsystem: Caprolactam degradation

- ATP + CoA + Propionate -> PPi + AMP + H+ + Propionyl-CoA in the cytosol. Propionate--Coa Ligase (EC 6.2.1.1, 6.2.1.17), encoded by ftn:FTN_0730 or ftq:RO31_0870.
Subsystem: beta-alanine biosynthesis II

- L-Alanine <-> D-Alanine in the cytosol. ALAR (EC 5.1.1.1), encoded by ftu:FTT_0573.
- 2 D-Alanine + ATP -> ADP + Phosphate + H+ + Ala-Ala in the cytosol. ALAALAr (EC 6.3.2.4), encoded by ftu:FTT_0185 or fpsz:AMR72_04580.
Subsystem: D-Alanine metabolism

- NAD + CoA + Pyruvate <-> NADH + CO2 + Acetyl-CoA in the cytosol. Pyruvate Dehydrogenase (EC 1.2.1.-, 1.2.1.M10, 1.2.4.1), encoded by stj:SALIVA_0696 or ftu:FTT_1483c or ftu:FTT_1485c or ftu:FTT_1484c or drm:Dred_0608.
Subsystem: pyruvate fermentation to acetate and lactate I

- ACV + O2 -> Isopenicillin N + 2 H2O in the cytosol. rxn03327 (EC 1.21.3.1), encoded by psuu:Psuf_059690.
Subsystem: Penicillin and cephalosporin biosynthesis

- Acrylamide + H2O -> Acrylate + NH3 in the cytosol. Acrylamidase (EC 3.5.1.4), encoded by vei:Veis_0353 or lagg:B0E33_10030.
Subsystem: Styrene degradation

- D-Ribulose5-phosphate <-> D-Arabinose5-phosphate in the cytosol. D-Arabinose-5-Phosphate Aldose-Ketose-Isomerase (EC 5.3.1.13), encoded by ftq:RO31_0905.
Subsystem: superpathway of (Kdo)2-lipid A biosynthesis

- CMP-KDO + kdo2-lipid iva <-> Kdo3-lipid IVA + CMP + H+ in the cytosol. Cmp-3-Deoxy-D-Manno-Oct-2-Ulosonate:(Kdo)2-Lipid Iva 3-Deoxy-D-Manno-Oct-2-Ulosonate Transferase [(2->8) Glycosidic Bond-Forming] (EC 2.4.99.14), encoded by ftu:FTT_1561.
Subsystem: Kdo transfer to lipid IVA III (Chlamydia)

- HCN + H2S2O3 <-> Thiocyanate + H+ + Sulfite in the cytosol. thiosulfate:cyanide sulfurtranserase (EC 2.8.1.1), encoded by ftu:FTT_1748.
Subsystem: Sulfur metabolism

- 5-Methyl-3-oxo-4-hexenoyl-CoA + CoA <-> Acetyl-CoA + Dimethylacryloyl-CoA in the cytosol. 3-methylcrotonyl-CoA:acetyl-CoA C-acyltransferase (EC 2.3.1.-, 2.3.1.16), encoded by ftu:FTT_1531.
- 7-Methyl-3-oxo-6-octenoyl-CoA + CoA <-> 5-Methylhex-4-enoyl-CoA + Acetyl-CoA in the cytosol. 7-methyl-3-oxo-6-octenoyl-CoA:acetyl-CoA C-acyltransferase (EC 2.3.1.-, 2.3.1.16), encoded by ftu:FTT_1531.
Subsystem: Geraniol degradation

- Benzoyl acetyl-CoA + CoA <-> Acetyl-CoA + Benzoyl-CoA in the cytosol. R05506 (EC 2.3.1.-, 2.3.1.16), encoded by ftu:FTT_1531.
Subsystem: Ethylbenzene degradation

- 3-Hydroxybutanoyl-CoA <-> H2O + Crotonyl-CoA in the cytosol. Atech2 (EC 4.2.1.119, 4.2.1.17, 4.2.1.55), encoded by dex:HWD60_13890.
Subsystem: unsaturated, even numbered fatty acid beta-oxidation

- dTDP-4-amino-4,6-dideoxy-D-glucose + 2-Oxoglutarate <-> L-Glutamate + dTDP-4-oxo-6-deoxy-D-glucose in the cytosol. dTDP-4-amino-4,6-dideoxy-D-glucose:2-oxoglutarate aminotransferase (EC 2.6.1.33), encoded by esh:C1N69_14925.
Subsystem: Polyketide sugar unit biosynthesis

- L-3-Cyanoalanine + L-Glutamate <-> gamma-Glutamyl-beta-cyanoalanine + H2O in the cytosol. (5-Glutamyl)-peptide:amino-acid 5-glutamyltransferase (EC 2.3.2.2), encoded by ftu:FTT_1181c.
Subsystem: Cyanoamino acid metabolism

- 5-Hydroxyferuloyl-CoA + S-Adenosyl-L-methionine <-> Sinapoyl-CoA + S-Adenosyl-homocysteine + H+ in the cytosol. S-Adenosyl-L-Methionine:Caffeoyl-Coa 3-O-Methyltransferase (EC 2.1.1.104), encoded by frt:F7308_1931 or ftq:RO31_0708.
Subsystem: Phenylpropanoid biosynthesis

- H2O + 2 H+ + Citrulline -> CO2 + NH3 + Ornithine in the cytosol. Citrullinase (EC 3.5.1.20), no gene assigned.
Subsystem: L-proline biosynthesis II (from arginine)

- 2 Fe2+ [extracellular] -> 2 Fe2+ [cytosol]. RXN-9458.ce, no gene assigned.
Subsystem: iron reduction and absorption

- NAD + Glycine + L-Cysteine -> 2-carboxylate-4-methyl-5-beta-(ethyl adenosine 5-diphosphate) thiazole + 3 H2O + L-Alanine + Nicotinamide in the cytosol. Rxnqt-4300.C, no gene assigned.
Subsystem: thiazole biosynthesis III (eukaryotes)

- Malonyl-acyl-carrierprotein- -> CO2 + Acetyl-ACP in the cytosol. Malonyl-[Acyl-Carrier-Protein] Carboxy-Lyase (EC 2.3.1.-, 2.3.1.41, 4.1.1.-), no gene assigned.
Subsystem: superpathway of fatty acid biosynthesis initiation (E. coli)

- L-Alanine [extracellular] -> L-Alanine [cytosol]. L-alanine transport via diffusion (extracellular to periplasm), no gene assigned.
Subsystem: C4 photosynthetic carbon assimilation cycle, NAD-ME type